Quorum sensing - Tetragenococcus halophilus YJ1
KEGG pathway tey02024
Organism: Tetragenococcus halophilus YJ1 (Prokaryotes > Bacteria > Bacilli > Tetragenococcus)
The steps and any description are KEGG's general ones. This genome's genes are matched to them by orthology.
Class: Cellular Processes > Cellular community - prokaryotes

Quorum sensing (QS) is a regulatory system that allows bacteria to share information about cell density and adjust gene expression accordingly. All QS bacteria produce and release chemical signal molecules called autoinducers (AIs) that increase in concentration as a function of cell density. The most commonly studied AIs belong to one of the following three categories: acylated homoserine lactones, also referred to as AI-1, used by Gram-negative bacteria; peptide signals, used by Gram-positive bacteria; and AI-2, used by both Gram-negative and Gram-positive bacteria. QS can be divided into at least 4 steps: production of AIs by the bacterial cell; release of AIs, either actively or passively, into the surrounding environment; recognition of AIs by specific receptors; and leading to changes in gene regulation once they exceed a threshold concentration. The processes controlled by QS include virulence, competence, conjugation, antibiotic production, motility, sporulation, and biofilm formation.

## Interactions and regulation (reference wiring, genes placed by orthology)
- Key: -> activation, -| inhibition, => induced expression, =| repressed expression, --- binding, -+- dissociation, ..> indirect effect, -/- lost interaction, ... state change.
- GLW17_06375 [luxS] is linked to R-THMF (relation type not given)

## Genes
- GLW17_06375: S-ribosylhomocysteine lyase [K07173; EC 4.4.1.21]
- GLW17_03775: ABC transporter substrate-binding protein [K01999]
- GLW17_03770: branched-chain amino acid ABC transporter permease [K01997]
- GLW17_03765: branched-chain amino acid ABC transporter permease [K01998]
- GLW17_03760: ATP-binding cassette domain-containing protein [K01995]
- GLW17_03755: ATP-binding cassette domain-containing protein [K01996]
- GLW17_07295: peptide ABC transporter substrate-binding protein [K15580]
- GLW17_03625: peptide ABC transporter substrate-binding protein [K15580]
- GLW17_05870: peptide ABC transporter substrate-binding protein [K15580]
- GLW17_08955: peptide ABC transporter substrate-binding protein [K15580]
- GLW17_08960: peptide ABC transporter substrate-binding protein [K15580]
- GLW17_08970: ABC transporter permease subunit [K15581]
- GLW17_08975: ABC transporter permease subunit [K15582]
- GLW17_08980: ATP-binding cassette domain-containing protein [K15583]
- GLW17_08985: ATP-binding cassette domain-containing protein [K10823]
- lacD (GLW17_07160): tagatose-bisphosphate aldolase [K01635; EC 4.1.2.40]
- lacD (GLW17_05605): tagatose-bisphosphate aldolase [K01635; EC 4.1.2.40]
- yidC (GLW17_06845): membrane protein insertase YidC [K03217]
- yidC (GLW17_02395): membrane protein insertase YidC [K03217]
- secE (GLW17_09725): preprotein translocase subunit SecE [K03073]
- secG (GLW17_02840): preprotein translocase subunit SecG [K03075]
- secY (GLW17_08210): preprotein translocase subunit SecY [K03076]
- yajC (GLW17_05915): preprotein translocase subunit YajC [K03210]
- secA (GLW17_02705): preprotein translocase subunit SecA [K03070; EC 7.4.2.8]
- ftsY (GLW17_08385): signal recognition particle-docking protein FtsY [K03110]
- GLW17_10150: signal recognition particle protein [K03106; EC 3.6.5.4]
